Path2Models BMID000000140979: Fatty acid elongation
Organism: Salmonella pullorum (strain RKS5078 / SGSC2294)
25 reactions and 12 genes.
The model assigns no subsystems; reactions are grouped by the KEGG pathway of their KEGG reaction, so a group may be only a fragment of its pathway. Arrows are two-way because the pipeline did not curate directions.

1. butanoyl-CoA:acetyl-CoA C-butanoyltransferase, EC 2.3.1.155, 2.3.1.16, 2.3.1.9
   CoA + 3-oxohexanoyl-CoA ⇌ acetyl-CoA(4-) + butanoyl-CoA  (intracellular)
   Genes: SPUL_3032 or SPUL_0495

2. Hexanoyl-CoA:acetyl-CoA C-acyltransferase, EC 2.3.1.155, 2.3.1.16, 2.3.1.9
   CoA + 3-oxooctanoyl-CoA ⇌ acetyl-CoA(4-) + hexanoyl-CoA  (intracellular)
   Genes: SPUL_0495

3. Octanoyl-CoA:acetyl-CoA C-acyltransferase, EC 2.3.1.155, 2.3.1.16, 2.3.1.9
   CoA + 3-oxodecanoyl-CoA ⇌ acetyl-CoA(4-) + octanoyl-CoA(4-)  (intracellular)
   Genes: SPUL_0495

4. Decanoyl-CoA:acetyl-CoA C-acyltransferase, EC 2.3.1.155, 2.3.1.16, 2.3.1.9
   CoA + 3-oxolauroyl-CoA ⇌ acetyl-CoA(4-) + decanoyl-CoA  (intracellular)
   Genes: SPUL_0495

5. Lauroyl-CoA:acetyl-CoA C-acyltransferase, EC 2.3.1.155, 2.3.1.16, 2.3.1.9
   CoA + 3-oxotetradecanoyl-CoA ⇌ acetyl-CoA(4-) + lauroyl-CoA(4-)  (intracellular)
   Genes: SPUL_0495

6. myristoyl-CoA:acetylCoA C-myristoyltransferase, EC 2.3.1.155, 2.3.1.16, 2.3.1.9
   CoA + 3-oxopalmitoyl-CoA(4-) ⇌ acetyl-CoA(4-) + myristoyl-CoA(4-)  (intracellular)
   Genes: SPUL_0495

7. trans-Tetradec-2-enoyl-CoA reductase, EC 1.3.1.38, 1.3.1.8
   H(+) + NADPH + trans-tetradec-2-enoyl-CoA ⇌ myristoyl-CoA(4-) + NADP(+)  (intracellular)
   Genes: SPUL_2664

8. hexadecanoyl-CoA:NADP+ trans-2-oxidoreductase, EC 1.3.1.38, 1.3.1.8
   H(+) + (E)-hexadec-2-enoyl-CoA + NADPH ⇌ NADP(+) + palmitoyl-CoA  (intracellular)
   Genes: SPUL_2664

9. trans-Dodec-2-enoyl-CoA reductase, EC 1.3.1.38, 1.3.1.8
   H(+) + NADPH + trans-dodec-2-enoyl-CoA(4-) ⇌ lauroyl-CoA(4-) + NADP(+)  (intracellular)
   Genes: SPUL_2664

10. trans-Dec-2-enoyl-CoA reductase, EC 1.3.1.38, 1.3.1.8
   H(+) + trans-dec-2-enoyl-CoA + NADPH ⇌ decanoyl-CoA + NADP(+)  (intracellular)
   Genes: SPUL_2664

11. trans-Oct-2-enoyl-CoA reductase, EC 1.3.1.38, 1.3.1.8
   H(+) + NADPH + trans-oct-2-enoyl-CoA ⇌ octanoyl-CoA(4-) + NADP(+)  (intracellular)
   Genes: SPUL_2664

12. trans-Hex-2-enoyl-CoA reductase, EC 1.3.1.38, 1.3.1.8
   H(+) + NADPH + trans-hex-2-enoyl-CoA ⇌ NADP(+) + hexanoyl-CoA  (intracellular)
   Genes: SPUL_2664

13. Palmitoyl-CoA hydrolase, EC 3.1.2.2, 3.1.2.22
   H2O + palmitoyl-CoA ⇌ H(+) + palmitate + CoA  (intracellular)
   Genes: SPUL_1549 or SPUL_2499 or SPUL_2454 or SPUL_1635 or MetaCyc_GH9O_671_MONOMER or MetaCyc_GH9O_1506_MONOMER or MetaCyc_GH9O_2778_MONOMER

14. (S)-hydroxyhexanoyl-CoA:NAD+ oxidoreductase, EC 1.1.1.211, 1.1.1.35
   H(+) + NADH(2-) + 3-oxohexanoyl-CoA ⇌ (S)-3-hydroxyhexanoyl-CoA + NAD(+)  (intracellular)
   Genes: SPUL_0496 or SPUL_3449

15. (S)-Hydroxyhexanoyl-CoA hydro-lyase, EC 4.2.1.-, 4.2.1.17, 4.2.1.74
   H2O + trans-hex-2-enoyl-CoA ⇌ (S)-3-hydroxyhexanoyl-CoA  (intracellular)
   Genes: SPUL_0496 or SPUL_3449

16. (S)-hydroxyoctanoyl-CoA:NAD+ oxidoreductase, EC 1.1.1.211, 1.1.1.35
   H(+) + NADH(2-) + 3-oxooctanoyl-CoA ⇌ (S)-3-hydroxyoctanoyl-CoA + NAD(+)  (intracellular)
   Genes: SPUL_0496 or SPUL_3449

17. (S)-Hydroxyoctanoyl-CoA hydro-lyase, EC 4.2.1.17, 4.2.1.74
   H2O + trans-oct-2-enoyl-CoA ⇌ (S)-3-hydroxyoctanoyl-CoA  (intracellular)
   Genes: SPUL_0496 or SPUL_3449

18. (S)-hydroxydecanoyl-CoA:NAD+ oxidoreductase, EC 1.1.1.211, 1.1.1.35
   H(+) + NADH(2-) + 3-oxodecanoyl-CoA ⇌ (S)-3-hydroxydecanoyl-CoA + NAD(+)  (intracellular)
   Genes: SPUL_0496 or SPUL_3449

19. (S)-Hydroxydecanoyl-CoA hydro-lyase, EC 4.2.1.17, 4.2.1.74
   H2O + trans-dec-2-enoyl-CoA ⇌ (S)-3-hydroxydecanoyl-CoA  (intracellular)
   Genes: SPUL_0496 or SPUL_3449

20. (S)-3-hydroxydodecanoyl-CoA:NAD+ oxidoreductase, EC 1.1.1.211, 1.1.1.35
   H(+) + NADH(2-) + 3-oxolauroyl-CoA ⇌ (S)-3-hydroxylauroyl-CoA + NAD(+)  (intracellular)
   Genes: SPUL_0496 or SPUL_3449

21. (S)-3-Hydroxydodecanoyl-CoA hydro-lyase, EC 4.2.1.17, 4.2.1.74
   H2O + trans-dodec-2-enoyl-CoA(4-) ⇌ (S)-3-hydroxylauroyl-CoA  (intracellular)
   Genes: SPUL_0496 or SPUL_3449

22. (S)-3-Hydroxytetradecanoyl-CoA:NAD+ oxidoreductase, EC 1.1.1.211, 1.1.1.35
   H(+) + NADH(2-) + 3-oxotetradecanoyl-CoA ⇌ (S)-3-hydroxytetradecanoyl-CoA + NAD(+)  (intracellular)
   Genes: SPUL_0496 or SPUL_3449

23. (S)-3-Hydroxytetradecanoyl-CoA hydro-lyase, EC 4.2.1.17, 4.2.1.74
   H2O + trans-tetradec-2-enoyl-CoA ⇌ (S)-3-hydroxytetradecanoyl-CoA  (intracellular)
   Genes: SPUL_0496 or SPUL_3449

24. (S)-3-Hydroxyhexadecanoyl-CoA:NAD+ oxidoreductase, EC 1.1.1.211, 1.1.1.35
   H(+) + NADH(2-) + 3-oxopalmitoyl-CoA(4-) ⇌ NAD(+) + (S)-3-hydroxypalmitoyl-CoA  (intracellular)
   Genes: SPUL_0496 or SPUL_3449

25. (S)-3-Hydroxyhexadecanoyl-CoA hydro-lyase, EC 4.2.1.17, 4.2.1.74
   H2O + (E)-hexadec-2-enoyl-CoA ⇌ (S)-3-hydroxypalmitoyl-CoA  (intracellular)
   Genes: SPUL_0496 or SPUL_3449